Inositol phosphate metabolism in Escherichia coli PA33
Subsystem of AGORA2 Escherichia coli PA33, a genome-scale metabolic model of Escherichia coli PA33, version 2.01. It holds 3 reactions and 1 gene.

- H2O + 1D-myo-inositol 1-phosphate(2-) => myo-inositol + phosphate in the cytosol. Myo-Inositol 1-Phosphatase (EC 3.1.3.25), encoded by ECPA33_RS09270. Rhea 27673; KEGG R01185; MetaNetX MNXR101570.
- H2O + 1D-myo-inositol 3-phosphate(2-) => myo-inositol + phosphate in the cytosol. Myo-Inositol 3-Phosphatase (EC 3.1.3.25), encoded by ECPA33_RS09270. Rhea 30742; KEGG R01187; MetaNetX MNXR101574.
- H2O + 1D-myo-inositol 4-phosphate(2-) => myo-inositol + phosphate in the cytosol. Myo-Inositol 4-Phosphatase (EC 3.1.3.25), encoded by ECPA33_RS09270. Rhea 30738; KEGG R01186; MetaNetX MNXR101579.